Generated by homology with MetaCyc database (JunGeng/Microbiota-D3): superpathway of fermentation (Chlamydomonas reinhardtii)
Organism: Acidaminococcus fermentans DSM 20731
3 reactions and 3 genes.

reaction | equation | compartment | EC | gene rule | PMID
DLACTDEHYDROGNAD-RXN: D-lactate dehydrogenase | NADH + H+ + pyruvate -> (R)-lactate + NAD+ | system | 1.1.1.28 | ACFER_RS05070 [WP_012938338.1] | -
ACETATEKIN-RXN: acetate kinase | acetate + ATP <-> acetyl phosphate + ADP | system | 2.7.2.1 | ACFER_RS07120 [WP_012938745.1] | -
PHOSACETYLTRANS-RXN: phosphate acetyltransferase;phosphotransacetylase | acetyl-CoA + phosphate <-> acetyl phosphate + CoA | system | 2.3.1.8 | pta [WP_012938815.1] | -